Polyketide sugar unit biosynthesis - Saccharolobus islandicus M.16.4
KEGG pathway sid00523
Organism: Saccharolobus islandicus M.16.4 (Prokaryotes > Archaea > Thermoproteota > Saccharolobus)
Projected from a reference pathway through KEGG orthologs, so not all of it need apply to this organism.
Class: Metabolism > Metabolism of terpenoids and polyketides

## dTDP-L-Rha biosynthesis, Glc-1P => dTDP-L-Rha (module M00793, complete in this genome)
(1) D-Glucose 1-phosphate => dTDP-glucose. dTTP + D-Glucose 1-phosphate <=> Diphosphate + dTDP-glucose (R02328, EC 2.7.7.24). Catalysed by glucose-1-phosphate thymidylyltransferase: M164_1771, M164_0635; UDP-N-acetylglucosamine diphosphorylase / glucose-1-phosphate thymidylyltransferase / UDP-N-acetylgalactosamine diphosphorylase / glucosamine-1-phosphate N-acetyltransferase / galactosamine-1-phosphate N-acetyltransferase: M164_1391.
(2) dTDP-glucose => dTDP-4-oxo-6-deoxy-D-glucose. dTDP-glucose <=> dTDP-4-oxo-6-deoxy-D-glucose + H2O (R06513, EC 4.2.1.46). Catalysed by dTDP-glucose 4,6-dehydratase: M164_0634.
(3) dTDP-4-oxo-6-deoxy-D-glucose <=> dTDP-4-dehydro-beta-L-rhamnose (R06514, EC 5.1.3.13). Catalysed by dTDP-4-dehydrorhamnose 3,5-epimerase: M164_0958.
(4) dTDP-4-dehydro-beta-L-rhamnose => dTDP-L-rhamnose. dTDP-L-rhamnose + NADP+ <=> dTDP-4-dehydro-beta-L-rhamnose + NADPH + H+ (R02777, EC 1.1.1.133). Catalysed by dTDP-4-dehydrorhamnose reductase: M164_2758, M164_0636.

## Compounds on the reference map, across all species
D-Glucose 1-phosphate; dTDP-4-dehydro-beta-L-rhamnose; dTDP-glucose; dTDP-6-deoxy-beta-L-talose; dTDP-L-rhamnose; dTDP-4-amino-4,6-dideoxy-D-glucose; dTDP-D-glucuronate; dTDP-3,4-dioxo-2,6-dideoxy-D-glucose; dTDP-D-fucose; dTDP-4-dimethylamino-4,6-dideoxy-5-C-methyl-D-allose; dTDP-4-oxo-5-C-methyl-L-rhamnose; dTDP-4-amino-4,6-dideoxy-5-C-methyl-D-allose; dTDP-4-oxo-6-deoxy-D-glucose; dTDP-3-oxo-6-deoxy-D-glucose; dTDP-3-oxo-4,6-dideoxy-D-glucose; dTDP-3-amino-3,4,6-trideoxy-D-glucose; dTDP-D-desosamine; dTDP-6-deoxy-D-allose; dTDP-3-methyl-4-oxo-2,6-dideoxy-L-allose; dTDP-L-mycarose; Maltol; dTDP-L-megosamine; dTDP-L-olivose; dTDP-L-oleandrose; dTDP-4-oxo-2,6-dideoxy-D-glucose; dTDP-3-amino-3,6-dideoxy-D-glucose; dTDP-4-oxo-6-deoxy-D-allose; dTDP-4-oxo-2,6-dideoxy-L-mannose; dTDP-4-oxo-2,6-dideoxy-D-allose; dTDP-D-mycaminose; dTDP-3-amino-2,3,6-trideoxy-4-keto-D-glucose; dTDP-5-dimethyl-L-lyxose; dTDP-3-oxo-2,6-dideoxy-D-glucose; dTDP-2,6-dideoxy-D-kanosamine; dTDP-D-angolosamine; dTDP-4-oxo-2,3,6-trideoxy-D-glucose; dTDP-4-amino-2,3,4,6-tetradeoxy-D-glucose; dTDP-D-forosamine; dTDP-3-methyl-4-oxo-2,6-dideoxy-D-glucose; dTDP-3-amino-3,6-dideoxy-alpha-D-galactopyranose; dTDP-3-dimethylamino-3,6-dideoxy-alpha-D-galactopyranose; dTDP-3-dehydro-6-deoxy-alpha-D-galactopyranose; dTDP-3-acetamido-3,6-dideoxy-alpha-D-galactopyranose; dTDP-alpha-D-fucofuranose; dTDP-3-O-methyl-4-oxo-2,6-dideoxy-L-mannose; dTDP-3-N,N-dimethylamino-2,3,6-trideoxy-4-keto-D-glucose; dTDP-3-N,N-dimethylamino-4-oxo-2,3,6-trideoxy-L-allose; dTDP-4-hydroxyamino-4,6-dideoxy-alpha-D-glucose; dTDP-4-deoxy-4-thio-alpha-D-digitoxose; dTDP-3-O-methyl-beta-L-rhamnose; dTDP-4-oxo-alpha-D-xylose; dTDP-4-oxo-2-deoxy-alpha-D-pentos-2-ene; dTDP-4-oxo-2-deoxy-beta-L-xylose; dTDP-4-amino-2,4-dideoxy-beta-L-xylose; dTDP-4-methylamino-2,4-dideoxy-beta-L-xylose; dTDP-4-ethylamino-3-O-methyl-2,4-dideoxy-L-threo-pentopyranose; dTDP-3-methyl-4-oxo-alpha-D-ribopyranose; dTDP-madurosamine

## Modules complete in this genome
dTDP-L-Rha biosynthesis, Glc-1P => dTDP-L-Rha (M00793)

## Related pathways
Novobiocin biosynthesis; Amino sugar and nucleotide sugar metabolism; Streptomycin biosynthesis
